One subsystem of SRR9206332.asm1 (Gibbons-Lab/2021_microbiome_course_data), a genome-scale metabolic model of an organism or community that the file does not name: 3 reactions and 2 genes.
The model file names no subsystems; reactions are grouped by the subsystem or pathway that their identifiers have in BiGG, VMH, KEGG or MetaCyc, so a group may be only a fragment of its pathway.

- (S)-3-Methyl-2-oxopentanoate + L-Glutamate <-> 2-Oxoglutarate + L-Isoleucine in the cytosol. Branched-chain-amino-acid transaminase, encoded by k141_29_104.
- (S)-3-Methyl-2-oxopentanoate + Coenzyme A + 4 H+ + Nicotinamide adenine dinucleotide -> CO2 + 2-methylbutanoyl-CoA + Nicotinamide adenine dinucleotide - reduced in the cytosol. OIVD2E, no gene assigned.
- 3-Methyl-2-oxobutanoate + Coenzyme A + Oxidized ferredoxin -> CO2 + Reduced ferredoxin + H+ + Isobutyryl-CoA in the cytosol. VOR2bE, encoded by k141_61_97.

Genes: k141_29_104, k141_61_97

Subsystem: Stickland Reaction